AGORA2 Enterococcus faecalis 7430275 3: Reactions with no subsystem
Organism: Enterococcus faecalis 7430275 3
11 reactions and 10 genes.

1. ATP synthase (four protons for one ATP), EC 3.6.3.14
   ADP [cytosol] + 4 proton [extracellular space] + hydrogenphosphate [cytosol] -> ATP [cytosol] + Water [cytosol] + 3 proton [cytosol]
   Genes: QA5_RS04420 and unknown gene and QA5_RS04415 and unknown gene and QA5_RS04425 and QA5_RS04430 and unknown gene and QA5_RS04410 and unknown gene

2. cytochrome oxidase bd (ubiquinol-8: 2 protons), EC 1.10.3.14
   2 proton [cytosol] + 0.5 O2 [cytosol] + Ubiquinol-8 [cytosol] -> Water [cytosol] + 2 proton [extracellular space] + Ubiquinone-8 [cytosol]
   Genes: 1151205.3.601.peg or 1151205.3.602_19.peg

3. frdo, EC 1.18.1.2
   Reduced ferredoxin + Nicotinamide adenine dinucleotide phosphate -> Oxidized ferredoxin + proton + Nicotinamide adenine dinucleotide phosphate - reduced  (cytosol)

4. hydrogenase (ubiquinone-8: 2 protons), EC 1.12.99.6
   Hydrogen [cytosol] + 2 proton [cytosol] + Ubiquinone-8 [cytosol] -> 2 proton [extracellular space] + Ubiquinol-8 [cytosol]
   Genes: unknown genes and QA5_RS06420 and unknown genes

5. NADH dehydrogenase (ubiquinone-8 ), EC 1.6.5.3
   proton + Nicotinamide adenine dinucleotide - reduced + Ubiquinone-8 -> Nicotinamide adenine dinucleotide + Ubiquinol-8  (cytosol)
   Genes: QA5_RS13970 or QA5_RS06450

6. cytochrome oxidase bd (menaquinol-8: 2 protons), EC 1.10.3.12
   2 proton [cytosol] + Menaquinol 8 [cytosol] + 0.5 O2 [cytosol] -> Water [cytosol] + 2 proton [extracellular space] + Menaquinone 8 [cytosol]
   Genes: 1151205.3.601.peg or 1151205.3.602_19.peg

7. NADH dehydrogenase (menaquinone-8 & 0 protons), EC 1.6.5.3
   proton + Menaquinone 8 + Nicotinamide adenine dinucleotide - reduced -> Menaquinol 8 + Nicotinamide adenine dinucleotide  (cytosol)
   Genes: QA5_RS13970 or QA5_RS06450

8. Trimethylamine N-oxide reductase (menaquinol 8), EC 1.6.6.9
   proton + Menaquinol 8 + Trimethylamine N-oxide -> Water + Menaquinone 8 + trimethylamine  (cytosol)

9. bio1
   0.0079397 10-Formyltetrahydrofolate + 0.0079397 2-Demethylmenaquinone 8 + 0.0079397 5-Methyltetrahydrofolate + 0.0079397 acyl carrier protein + 0.0018061 Peptidoglycan polymer (n subunits) + 0.0079397 Adenosylcobalamin + 0.0018061 Anteisoheptadecanoyllipoteichoic acid (n=24), linked, unsubstituted + 0.0018061 Anteisoheptadecanoyllipoteichoic acid (n=24), linked, N-acetyl-D-glucosamine + 0.0018061 Anteisoheptadecanoyllipoteichoic acid (n=24), linked, D-alanine substituted + 0.0018061 Anteisoheptadecanoyllipoteichoic acid (n=24), linked, glucose substituted + 0.26756 L-alanine + 0.0079397 S-Adenosyl-L-methionine + 0.1934 L-arginine + 0.14833 L-asparagine + 0.14833 L-aspartate + 41.2914 ATP + 0.0079397 calcium(2+) + 0.0079397 Chloride + 0.0085871 cardiolipin (tetraoctadecanoyl, n-C18:0) + 0.0085871 cardiolipin (14-methyl-hexadecanoyl, anteiso-C17) + 0.0085871 cardiolipin (15-methyl-hexadecanoyl, iso-C17) + 0.0079397 Coenzyme A + 0.0079397 Co2+ + 0.026124 CTP + 0.0079397 Cu2+ + 0.056954 L-cysteine + 0.016771 dATP + 0.010106 dCTP + 0.010106 dGTP + DNA replication + 0.016771 dTTP + 0.0079397 Flavin adenine dinucleotide oxidized + 0.0079397 Fe2+ + 0.0079397 Fe3+ + 0.261 L-glutamine + 0.261 L-glutamate + 0.40933 Glycine + 0.0018061 glycerol teichoic acid (n=45), linked, unsubstituted + 0.0018061 glycerol teichoic acid (n=45), linked, D-ala substituted + 0.0018061 glycerol teichoic acid (n=45), linked, glucose substituted + 0.0079397 Reduced glutathione + 0.042403 GTP + 41.257 proton + 0.081948 L-histidine + 0.0018061 Isoheptadecanoyllipoteichoic acid (n=24), linked, unsubstituted + 0.0018061 Isoheptadecanoyllipoteichoic acid (n=24), linked, N-acetyl-D-glucosamine + 0.0018061 Isoheptadecanoyllipoteichoic acid (n=24), linked, D-alanine substituted + 0.0018061 Isoheptadecanoyllipoteichoic acid (n=24), linked, glucose substituted + 0.27043 L-isoleucine + 0.0079397 potassium + 0.34746 L-leucine + 0.3237 L-lysine + 0.1135 L-methionine + 0.0079397 magnesium + 0.0079397 Mn2+ + 0.0079397 Menaquinone 8 + 0.0079397 Nicotinamide adenine dinucleotide + 0.0079397 Nicotinamide adenine dinucleotide phosphate + 0.0085871 phosphatidylethanolamine (dioctadecanoyl, n-C18:0) + 0.0085871 Phosphatidylethanolamine (14-methyl-hexadecanoyl, anteiso-C17) + 0.0085871 Phosphatidylethanolamine (15-methyl-hexadecanoyl, iso-C17) + 0.0085871 Phosphatidylglycerol (dioctadecanoyl, n-C18:0) + 0.0085871 Phosphatidylglycerol (14-methyl-hexadecanoyl, anteiso-C17) + 0.0085871 Phosphatidylglycerol (15-methyl-hexadecanoyl, iso-C17) + 0.17619 L-phenylalanine + 0.0079397 Protoheme + 0.16103 L-proline + Protein biosynthesis + 0.0079397 Putrescine + 0.0079397 Pyridoxal 5-phosphate + 0.0079397 Ubiquinone-8 + 0.0079397 Riboflavin + RNA transcription + 0.21675 L-serine + 0.0079397 Siroheme + 0.0079397 sulfate + 0.0079397 Spermidine + 0.0018061 Stearoyllipoteichoic acid (n=24), linked, unsubstituted + 0.0018061 Stearoyllipoteichoic acid (n=24), linked, N-acetyl-D-glucosamine + 0.0018061 Stearoyllipoteichoic acid (n=24), linked, D-alanine substituted + 0.0018061 Stearoyllipoteichoic acid (n=24), linked, glucose substituted + 0.0018061 minor teichoic acid (acetylgalactosamine glucose phosphate, n=30) + 0.0079397 5,6,7,8-Tetrahydrofolate + 0.0079397 Thiamine diphosphate + 0.18684 L-threonine + 0.054496 L-tryptophan + 0.11104 L-tyrosine + 0.0018061 Undecaprenyl diphosphate + 0.028225 UTP + 0.30772 L-valine + 0.0079397 Zinc -> 0.0072242 Peptidoglycan polymer (n-1 subunits) + 41.257 ADP + 0.0079397 apoprotein + Produced biomass + 0.0079397 Cobinamide + 0.0079397 5,6-Dimethylbenzimidazole + 45.354 Water + 41.2491 hydrogenphosphate + 0.1849 Diphosphate  (cytosol)

10. NADH dehydrogenase (demethylmenaquinone-8 & 0 protons), EC 1.6.5.3
   2-Demethylmenaquinone 8 + proton + Nicotinamide adenine dinucleotide - reduced -> 2-Demethylmenaquinol 8 + Nicotinamide adenine dinucleotide  (cytosol)
   Genes: QA5_RS06450 or QA5_RS13970

11. Trimethylamine N-oxide reductase (demethylmenaquinol 8), EC 1.6.6.9
   2-Demethylmenaquinol 8 + proton + Trimethylamine N-oxide -> 2-Demethylmenaquinone 8 + Water + trimethylamine  (cytosol)